Pentose and glucuronate interconversions in Paenibacillus sp HGF7
Subsystem of AGORA2 Paenibacillus sp HGF7, a genome-scale metabolic model of Paenibacillus sp HGF7, version 2.01. It holds 4 reactions and 4 genes.
Reactions are grouped by the subsystem they have in other AGORA2 strains.

- L-arabinitol + NADP+ <=> L-arabinose + H+ + NADPH in the cytoplasm. L-arabinitol:NADP oxidoreductase (EC 1.1.1.21), encoded by HMPREF9413_RS11715. MetaNetX MNXR757.
- D-Mannonate => 2-Dehydro-3-deoxy-D-gluconate + H2O in the cytoplasm. D-mannonate hydrolyase (EC 4.2.1.8), encoded by HMPREF9413_RS00025. MetaNetX MNXR3617.
- 2-Dehydro-3-deoxy-D-gluconate + ATP => 2-Dehydro-3-deoxy-D-gluconate 6-phosphate + ADP + H+ in the cytoplasm. 2-dehydro-3-deoxygluconokinase (EC 2.7.1.178, 2.7.1.45), encoded by HMPREF9413_RS04665.
- ATP + L-xylulose <=> ADP + H+ + L-Xylulose 1-phosphate in the cytoplasm. Rhamnulokinase (EC 2.7.1.5), encoded by HMPREF9413_RS00395. MetaNetX MNXR73818.